Cardiolipin Biosynthesis CL(15:0/15:0/20:0/i-24:0) (SMP0278841)

Organism: Mus musculus
Category: Metabolite Pathway / Metabolic

Description:
Cardiolipin (CL) is an important component of the inner mitochondrial membrane where it constitutes about 20% of the total lipid composition. It is essential for the optimal function of numerous enzymes that are involved in mitochondrial energy metabolism (Wikipedia). Cardiolipin biosynthesis occurs mainly in the mitochondria, but there also exists an alternative synthesis route for CDP-diacylglycerol that takes place in the endoplasmic reticulum. This second route may supplement this pathway. All membrane-localized enzymes are coloured dark green in the image. First, dihydroxyacetone phosphate (or glycerone phosphate) from glycolysis is used by the cytosolic enzyme glycerol-3-phosphate dehydrogenase [NAD(+)] to synthesize sn-glycerol 3-phosphate. Second, the mitochondrial outer membrane enzyme glycerol-3-phosphate acyltransferase esterifies an acyl-group to the sn-1 position of sn-glycerol 3-phosphate to form 1-acyl-sn-glycerol 3-phosphate (lysophosphatidic acid or LPA). Third, the enzyme 1-acyl-sn-glycerol-3-phosphate acyltransferase converts LPA into phosphatidic acid (PA or 1,2-diacyl-sn-glycerol 3-phosphate) by esterifying an acyl-group to the sn-2 position of the glycerol backbone. PA is then transferred to the inner mitochondrial membrane to continue cardiolipin synthesis. Fourth, magnesium-dependent phosphatidate cytidylyltransferase catalyzes the conversion of PA into CDP-diacylglycerol. Fifth, CDP-diacylglycerol--glycerol-3-phosphate 3-phosphatidyltransferase synthesizes phosphatidylglycerophosphate (PGP). Sixth, phosphatidylglycerophosphatase and protein-tyrosine phosphatase dephosphorylates PGP to form phosphatidylglycerol (PG). Last, cardiolipin synthase catalyzes the synthesis of cardiolipin by transferring a phosphatidyl group from a second CDP-diacylglycerol to PG. It requires a divalent metal cation cofactor.

References:
PMID 3027100, PMID 3755721, PMID 3015943, PMID 1721057, PMID 16682971, PMID 16141072